One subsystem of AGORA2 Propionibacterium acnes KPA171202, a genome-scale metabolic model of Propionibacterium acnes KPA171202, version 2.01: 21 reactions and 48 genes.
Reactions are grouped by the subsystem they have in other AGORA2 strains.

1. ATP synthase (four protons for one ATP), EC 3.6.3.14
   ADP [cytoplasm] + 4 H+ [extracellular] + phosphate [cytoplasm] => ATP [cytoplasm] + H2O [cytoplasm] + 3 H+ [cytoplasm]
   Genes: 267747.1.peg.1222 and 267747.1.peg.1223 and 267747.1.peg.1224 and 267747.1.peg.1225 and 267747.1.peg.1226 and 267747.1.peg.1227 and 267747.1.peg.1228 and 267747.1.peg.1229

2. cytochrome-c oxidase (2 protons), EC 1.9.3.1
   2 Ferrocytochrome C + 2 H+ + 0.5 O2 => 2 Ferricytochrome c + H2O  (cytoplasm)
   Genes: g.580.peg.2365 or g.580.peg.2418 or g.580.peg.2002 or g.580.peg.2332

3. cytochrome-c oxidase (H+/e- = 2), EC 1.9.3.1
   2 Ferrocytochrome C [cytoplasm] + 6 H+ [cytoplasm] + 0.5 O2 [cytoplasm] => 2 Ferricytochrome c [cytoplasm] + H2O [cytoplasm] + 4 H+ [extracellular]
   Genes: g.580.peg.2332 and g.580.peg.2418 and g.580.peg.2365

4. cytochrome oxidase bd (ubiquinol-8: 2 protons), EC 1.10.3.14
   2 H+ [cytoplasm] + 0.5 O2 [cytoplasm] + Ubiquinol-8 [cytoplasm] => H2O [cytoplasm] + 2 H+ [extracellular] + Ubiquinone-8 [cytoplasm]
   Genes: 267747.3.183.peg or 267747.3.184.peg

5. Fe2 NAD oxidoreductase
   2 Fe2+ + H+ + NAD+ <=> 2 Fe3+ + NADH  (cytoplasm)
   Genes: g.580.peg.1159

6. flavin reductase (NAD), EC 1.5.1.36, 1.5.1.41
   H+ + NADH + Riboflavin => NAD+ + Reduced riboflavin  (cytoplasm)
   Genes: g.580.peg.278

7. hydrogenase (ubiquinone-8: 2 protons), EC 1.12.99.6
   Hydrogen [cytoplasm] + 2 H+ [cytoplasm] + Ubiquinone-8 [cytoplasm] => 2 H+ [extracellular] + Ubiquinol-8 [cytoplasm]
   Genes: g.580.peg.229

8. NADH dehydrogenase (ubiquinone-8 ), EC 1.6.5.3
   H+ + NADH + Ubiquinone-8 => NAD+ + Ubiquinol-8  (cytoplasm)
   Genes: g.580.peg.445

9. NADH dehydrogenase (ubiquinone-8 & 3.5 protons), EC 1.6.5.3
   4.5 H+ [cytoplasm] + NADH [cytoplasm] + Ubiquinone-8 [cytoplasm] => 3.5 H+ [extracellular] + NAD+ [cytoplasm] + Ubiquinol-8 [cytoplasm]
   Genes: (g.580.peg.1821 or g.580.peg.1241) and g.580.peg.1396 and g.580.peg.1255 and g.580.peg.1507 and g.580.peg.1136 and g.580.peg.1144 and (g.580.peg.1567 or g.580.peg.1027) and (g.580.peg.1416 or g.580.peg.1957) and g.580.peg.1732 and (g.580.peg.1477 or g.580.peg.1219) and g.580.peg.1346 and g.580.peg.1818 and g.580.peg.1020 and g.580.peg.1259

10. Nitrate reductase (Ubiquinol-8), EC 1.7.99.4
   2 H+ [cytoplasm] + Nitrate [cytoplasm] + Ubiquinol-8 [cytoplasm] => H2O [cytoplasm] + 2 H+ [extracellular] + Nitrite [cytoplasm] + Ubiquinone-8 [cytoplasm]
   Genes: 267747.3.529_3.peg or 267747.3.530_4.peg or 267747.3.531_2.peg or 267747.3.532_1.peg

11. Cytochrome oxidase, proton pump (Menaquinol), EC 1.10.3.12
   4 H+ [cytoplasm] + Menaquinol 8 [cytoplasm] + 0.5 O2 [cytoplasm] => H2O [cytoplasm] + 4 H+ [extracellular] + Menaquinone 8 [cytoplasm]
   Genes: 267747.3.735_5.peg or 267747.3.736_6.peg or 267747.3.737_8.peg or 267747.3.748_7.peg

12. NADH dehydrogenase (menaquinone-8 & 0 protons), EC 1.6.5.3
   H+ + Menaquinone 8 + NADH => Menaquinol 8 + NAD+  (cytoplasm)
   Genes: g.580.peg.445

13. cytochrome oxidase bd (menaquinol-8: 2 protons), EC 1.10.3.12
   2 H+ [cytoplasm] + Menaquinol 8 [cytoplasm] + 0.5 O2 [cytoplasm] => H2O [cytoplasm] + 2 H+ [extracellular] + Menaquinone 8 [cytoplasm]
   Genes: 267747.3.183.peg or 267747.3.184.peg

14. Dimethyl sulfoxide reductase (Menaquinol 8), EC 1.8.5.3
   Dimethyl sulfoxide + Menaquinol 8 => Dimethyl sulfide + H2O + Menaquinone 8  (cytoplasm)
   Genes: g.580.peg.1758

15. Dimethyl sulfoxide reductase (Menaquinol)
   Dimethyl sulfoxide [extracellular] + Menaquinol 8 [cytoplasm] => Dimethyl sulfide [extracellular] + H2O [extracellular] + Menaquinone 8 [cytoplasm]
   Genes: 267747.3.537_19.peg or 267747.3.538_17.peg or 267747.3.539_13.peg

16. Nitrate reductase (Menaquinol-8), EC 1.7.99.4
   2 H+ [cytoplasm] + Menaquinol 8 [cytoplasm] + Nitrate [cytoplasm] => H2O [cytoplasm] + 2 H+ [extracellular] + Menaquinone 8 [cytoplasm] + Nitrite [cytoplasm]
   Genes: 267747.3.529_3.peg or 267747.3.530_4.peg or 267747.3.531_2.peg or 267747.3.532_1.peg

17. Trimethylamine N-oxide reductase (menaquinol 8), EC 1.6.6.9
   H+ + Menaquinol 8 + Trimethylamine N-oxide => H2O + Menaquinone 8 + trimethylamine  (cytoplasm)
   Genes: g.580.peg.1758

18. Dimethyl sulfoxide reductase (Demethylmenaquinol 8), EC 1.8.5.3
   2-Demethylmenaquinol 8 + Dimethyl sulfoxide => 2-Demethylmenaquinone 8 + Dimethyl sulfide + H2O  (cytoplasm)
   Genes: g.580.peg.1758

19. NADH dehydrogenase (demethylmenaquinone-8 & 0 protons), EC 1.6.5.3
   2-Demethylmenaquinone 8 + H+ + NADH => 2-Demethylmenaquinol 8 + NAD+  (cytoplasm)
   Genes: g.580.peg.445

20. Dimethyl sulfoxide reductase (2-demethylmenaquinone)
   2-Demethylmenaquinol 8 [cytoplasm] + Dimethyl sulfoxide [extracellular] => 2-Demethylmenaquinone 8 [cytoplasm] + Dimethyl sulfide [extracellular] + H2O [extracellular]
   Genes: 267747.3.537_19.peg or 267747.3.538_17.peg or 267747.3.539_13.peg

21. Trimethylamine N-oxide reductase (demethylmenaquinol 8), EC 1.6.6.9
   2-Demethylmenaquinol 8 + H+ + Trimethylamine N-oxide => 2-Demethylmenaquinone 8 + H2O + trimethylamine  (cytoplasm)
   Genes: g.580.peg.1758

Subsystem: Respiration